One subsystem of AGORA2 Enterococcus faecalis ERV41, a genome-scale metabolic model of Enterococcus faecalis ERV41, version 2.01: 27 reactions and 30 genes.

- chorismate + L-glutamine => 4-amino-4-deoxychorismate + L-glutamate in the cytosol. 4-amino-4-deoxychorismate synthase (EC 2.6.1.85), no gene assigned.
- 4-amino-4-deoxychorismate => 4-Aminobenzoate + H+ + Pyruvate in the cytosol. 4-aminobenzoate synthase (EC 4.1.3.38), encoded by WP_002415850.1.
- 2-Amino-4-hydroxy-6-hydroxymethyl-7,8-dihydropteridine + 4-Aminobenzoate => Dihydropteroate + H2O in the cytosol. dihydropteroate synthase (EC 2.5.1.15), encoded by (WP_002418388.1 or HMPREF1334_RS14400) or WP_002379447.1.
- ATP + Dihydropteroate + L-glutamate => ADP + 7,8-Dihydrofolate + H+ + phosphate in the cytosol. dihydrofolate synthase (EC 6.3.2.12), encoded by 1134791.3.26_11_19.peg.
- 7,8-Dihydrofolate + NADP+ <=> Folate + NADPH in the cytosol. dihydrofolate reductase (EC 1.5.1.3), encoded by WP_002360302.1 or HMPREF1334_RS10130 or WP_002383908.1.
- 7,8-Dihydrofolate + H+ + NADPH <=> NADP+ + 5,6,7,8-Tetrahydrofolate in the cytosol. Dihydrofolate Reductase (EC 1.5.1.3), encoded by 1134791.3.1232_12.peg or 1134791.3.168_12.peg.
- 5-formyltetrahydrofolate(2-) + L-glutamate <=> H+ + N-Formyl-L-glutamate + 5,6,7,8-Tetrahydrofolate in the cytosol. 5-Formyltetrahydrofolate:L-glutamate N-formiminotransferase, encoded by WP_002383238.1 or HMPREF1334_RS14965.
- ATP + L-glutamate + 5,6,7,8-Tetrahydrofolate => ADP + H+ + phosphate + Tetrahydrofolyl-[Glu](2) in the cytosol. TetrahydrofolateL-glutamate gamma-ligase (ADP-forming) (EC 6.3.2.17), encoded by 1134791.3.26_11_19.peg.
- ATP + Formate + 5,6,7,8-Tetrahydrofolate => 10-Formyltetrahydrofolate + ADP + phosphate in the cytosol. Formate-Tetrahydrofolate Ligase (EC 6.3.2.17), encoded by HMPREF1334_RS09430 or WP_002382386.1.
- 10-Formyltetrahydrofolate + ATP + 4 L-glutamate => 10-formyltetrahydrofolate-[Glu](5) + ADP + 3 H2O + H+ + phosphate in the cytosol. Folylpolyglutamate Synthetase (10Fthf) (EC 6.3.2.17), encoded by HMPREF1334_RS04050 and HMPREF1334_RS04050.
- H2O + 5,10-Methenyltetrahydrofolate <=> 10-Formyltetrahydrofolate + H+ in the cytosol. Methenyltetrahydrofolate Cyclohydrolase (EC 3.5.4.9), encoded by (HMPREF1334_RS09430 or WP_002382386.1) or (HMPREF1334_RS04370 and HMPREF1334_RS04370).
- 5-Formiminotetrahydrofolate + L-glutamate <=> N-Formimidoyl-L-glutamate + H+ + 5,6,7,8-Tetrahydrofolate in the cytosol. Glutamate formiminotransferase (EC 2.1.2.5) @ Glutamate formyltransferase, encoded by WP_002383238.1 or HMPREF1334_RS14965.
- Glycine + NAD+ + 5,6,7,8-Tetrahydrofolate => CO2 + 5,10-Methylenetetrahydrofolate + NADH + Ammonium in the cytosol. Glycine Cleavage System (EC 2.1.2.10), encoded by WP_002369276.1 or HMPREF1334_RS09175.
- 5-Methyltetrahydrofolate + NADP+ <=> 2 H+ + 5,10-Methylenetetrahydrofolate + NADPH in the cytosol. methylenetetrahydrofolate reductase NADPH2 (EC 1.5.1.20), no gene assigned.
- 5,10-Methylenetetrahydrofolate + NADP+ <=> 5,10-Methenyltetrahydrofolate + NADPH in the cytosol. Methylenetetrahydrofolate Dehydrogenase (NADP) (EC 1.5.1.5), encoded by HMPREF1334_RS04370 and HMPREF1334_RS04370.
- 5-formyltetrahydrofolate(2-) + H+ <=> H2O + 5,10-Methenyltetrahydrofolate in the cytosol. aminomethyltransferase, encoded by WP_002369276.1 or HMPREF1334_RS09175.
- N2-Formyl-N1-(5-phospho-D-ribosyl)glycinamide + 2 H+ + 5,6,7,8-Tetrahydrofolate <=> N1-(5-Phospho-D-ribosyl)glycinamide + H2O + 5,10-Methenyltetrahydrofolate in the cytosol. rxn03005, encoded by WP_002369276.1 or HMPREF1334_RS09175.
- 2-Amino-4-hydroxy-6-hydroxymethyl-7,8-dihydropteridine diphosphate + 4-Aminobenzoate => Dihydropteroate + Diphosphate in the cytosol. dihydropteroate synthase (EC 2.5.1.15), encoded by 1134791.3.2055.peg.
- 7,8-dihydroneopterin 3-triphosphate(4-) + 3 H2O => Dihydroneopterin + 2 H+ + 3 phosphate in the cytosol. alkaline phosphatase (Dihydroneopterin) (EC 3.1.3.1), encoded by WP_010715449.1 or HMPREF1334_RS03930 or WP_002361977.1.
- Dihydroneopterin => 2-Amino-4-hydroxy-6-hydroxymethyl-7,8-dihydropteridine + glycolaldehyde in the cytosol. dihydroneopterin aldolase (EC 4.1.2.25), encoded by 1134791.3.2051_7.peg.
- 2-Amino-4-hydroxy-6-hydroxymethyl-7,8-dihydropteridine + ATP => 2-Amino-4-hydroxy-6-hydroxymethyl-7,8-dihydropteridine diphosphate + AMP + H+ in the cytosol. 2-amino-4-hydroxy-6-hydroxymethyldihydropteridine diphosphokinase (EC 2.7.6.3), encoded by 1134791.3.2052.peg.
- meso-2,6-Diaminoheptanedioate + H2O + NADP+ <=> H+ + L-2-Amino-6-oxopimelate + NADPH + Ammonium in the cytosol. Meso-diaminopimelate D-dehydrogenase (EC 1.4.1.16), encoded by 1134791.3.1300.peg.
- 5-formyltetrahydrofolate(2-) + ATP => ADP + 5,10-Methenyltetrahydrofolate + phosphate in the cytosol. 5-Formethyltetrahydrofolate Cyclo-Ligase (EC 6.3.3.2), encoded by HMPREF1334_RS07260 or WP_002382474.1.
- GTP + H2O => Formamidopyrimidine nucleoside triphosphate in the cytosol. GTP 7, 8-8, 9-Dihydrolase (EC 3.5.4.16), encoded by HMPREF1334_RS14390 or (HMPREF1334_RS12605 or WP_002382191.1).
- Formamidopyrimidine nucleoside triphosphate + H2O => 2,5-Diaminopyrimidine nucleoside triphosphate + Formate + H+ in the cytosol. Formamidopyrimidine Nucleoside Triphosphate 7, 8-8, 9-Dihydrolase (EC 3.5.4.16), encoded by HMPREF1334_RS14390 or (WP_002382191.1 or HMPREF1334_RS12605).
- 2,5-Diaminopyrimidine nucleoside triphosphate => 2,5-Diamino-6-(5-triphosphoryl-3,4-trihydroxy-2-oxopentyl)- amino-4-oxopyrimidine in the cytosol. GTP 7, 8-8, 9-Dihydrolase (EC 3.5.4.16), encoded by HMPREF1334_RS14390 or (WP_002382191.1 or HMPREF1334_RS12605).
- 7,8-dihydroneopterin 3-triphosphate(4-) + H2O => 2,5-Diamino-6-(5-triphosphoryl-3,4-trihydroxy-2-oxopentyl)- amino-4-oxopyrimidine in the cytosol. 2-Amino-4-Hydroxy-6- (Erythro-1, 2, 3-Trihydroxypropyl) Dihydropteridine Triphosphate 7, 8-8, 9-Dihydrolase (EC 3.5.4.16), encoded by HMPREF1334_RS14390 or (HMPREF1334_RS12605 or WP_002382191.1).

Subsystem: Folate metabolism